One subsystem of Path2Models BMID000000142387, a genome-scale metabolic model of Spirochaeta africana (strain ATCC 700263 / DSM 8902 / Z-7692): 5 reactions and 2 genes.
The model assigns no subsystems; reactions are grouped by the KEGG pathway of their KEGG reaction, so a group may be only a fragment of its pathway. Arrows are two-way because the pipeline did not curate directions.

1. acetaldehyde:NAD+ oxidoreductase (CoA-acetylating), EC 1.2.1.10
   H(+) + NADH(2-) + acetyl-CoA(4-) ⇌ CoA + acetaldehyde + NAD(+)  (intracellular)
   Genes: Spiaf_2451

2. biphenyl,NADH2:oxygen oxidoreductase (2,3-hydroxylating), EC 1.14.12.18
   H(+) + NADH(2-) + biphenyl + dioxygen ⇌ (1S,2R)-3-phenylcyclohexa-3,5-diene-1,2-diol + NAD(+)  (intracellular)
   Genes: Spiaf_1698

3. biphenyl,NADH:oxygen oxidoreductase (2,3-hydroxylating), EC 1.14.12.18
   H(+) + biphenyl + dioxygen + NADPH ⇌ (1S,2R)-3-phenylcyclohexa-3,5-diene-1,2-diol + NADP(+)  (intracellular)
   Genes: Spiaf_1698

4. R05262, EC 1.14.12.18
   H(+) + dioxygen + NADPH + 4-chlorobiphenyl ⇌ NADP(+) + (1S,2R)-3-(4-chlorophenyl)cyclohexa-3,5-diene-1,2-diol  (intracellular)
   Genes: Spiaf_1698

5. biphenyl,NADH:oxygen oxidoreductase (2,3-hydroxylating), EC 1.14.12.18
   H(+) + NADH(2-) + dioxygen + 4-chlorobiphenyl ⇌ (1S,2R)-3-(4-chlorophenyl)cyclohexa-3,5-diene-1,2-diol + NAD(+)  (intracellular)
   Genes: Spiaf_1698

Genes: Spiaf_2451, Spiaf_1698

Subsystem: Dioxin degradation